One subsystem of iCTH669 (maranasgroup/iCTH669), a genome-scale metabolic model of an organism or community that the file does not name: 20 reactions and 21 genes.
The model file names no subsystems; reactions are grouped by the subsystem or pathway that their identifiers have in BiGG, VMH, KEGG or MetaCyc, so a group may be only a fragment of its pathway.

reaction | equation | compartment | EC | gene rule | PMID
Tyrosyl-tRNA synthetase | ATP_c + tRNATyr_c + L Tyrosine c → AMP_c + PPi_c + L Tyrosyl tRNATyr c | cytosol | 6.1.1.1 | GenBank_tyrosyl__tRNA_synthetase_Clo1313_1500 | -
Alanyl-tRNA synthetase | L Alanine c + ATP_c + tRNAAla_c → L Alanyl tRNA c + AMP_c + PPi_c | cytosol | 6.1.1.7 | GenBank_alanyl__tRNA_synthetase_Clo1313_0749 | -
Arginyl-tRNA synthetase | L Arginine c + ATP_c + tRNAArg_c → AMP_c + L Arginyl tRNA c + PPi_c | cytosol | 6.1.1.19 | GenBank_arginyl__tRNA_synthetase_Clo1313_2606 | -
Asparaginyl-tRNA synthetase | L Asparagine c + ATP_c + tRNAAsn_c → AMP_c + Asn tRNAAsn c + PPi_c | cytosol | 6.1.1.22 | GenBank_asparaginyl__tRNA_synthetase_Clo1313_2162 | -
Cysteinyl-tRNA synthetase | ATP_c + L Cysteine c + tRNACys_c → AMP_c + L Cysteinyl tRNACys c + PPi_c | cytosol | 6.1.1.16 | GenBank_cysteinyl__tRNA_synthetase_Clo1313_2723 | -
Glutaminyl-tRNA synthetase | ATP_c + L Glutamine c + tRNAGln_c → AMP_c + Gln tRNAGln c + PPi_c | cytosol | 6.1.1.18 | GenBank_glutaminyl__tRNA_synthetase_Clo1313_1301 | -
Glycyl-tRNA synthetase | ATP_c + Glycine_c + tRNAGly_c → AMP_c + Glycyl tRNAGly c + PPi_c | cytosol | 6.1.1.14 | GenBank_glycyl__tRNA_synthetase_Clo1313_0944 | -
Histidyl-tRNA synthetase | ATP_c + L Histidine c + tRNAHis_c → AMP_c + L Histidyl tRNAHis c + PPi_c | cytosol | 6.1.1.21 | GenBank_histidyl__tRNA_synthetase_Clo1313_0922 | -
Isoleucyl-tRNA synthetase | ATP_c + L Isoleucine c + tRNAIle_c → AMP_c + L Isoleucyl tRNAIle c + PPi_c | cytosol | 6.1.1.5 | GenBank_isoleucyl__tRNA_synthetase_Clo1313_1434 | -
Leucyl-tRNA synthetase | ATP_c + L Leucine c + tRNALeu_c → AMP_c + L Leucyl tRNA c + PPi_c | cytosol | 6.1.1.4 | GenBank_leucyl__tRNA_synthetase_Clo1313_1020 | -
Lysyl-tRNA synthetase | ATP_c + L Lysine c + tRNALys_c → AMP_c + L Lysine tRNA Lys c + PPi_c | cytosol | 6.1.1.6 | GenBank_lysyl__tRNA_synthetase_Clo1313_0403 | -
Methionyl-tRNA synthetase | ATP_c + L Methionine c + tRNAMet_c → AMP_c + L Methionyl tRNA c + PPi_c | cytosol | 6.1.1.10 | GenBank_methionyl__tRNA_synthetase_Clo1313_2754 | -
Phenylalanyl-tRNA synthetase | ATP_c + L Phenylalanine c + tRNAPhe_c → AMP_c + L Phenylalanyl tRNAPhe c + PPi_c | cytosol | 6.1.1.20 | GenBank_phenylalanyl__tRNA_synthetase,_beta_subunit_Clo1313_2017 or GenBank_phenylalanyl__tRNA_synthetase,_alpha_subunit_Clo1313_2018 | -
Prolyl-tRNA synthetase | ATP_c + L Proline c + tRNAPro_c → AMP_c + PPi_c + L Prolyl tRNAPro c | cytosol | 6.1.1.15 | GenBank_prolyl__tRNA_synthetase_Clo1313_0498 | -
Seryl-tRNA synthetase | ATP_c + L Serine c + tRNASer_c → AMP_c + PPi_c + L Seryl tRNASer c | cytosol | 6.1.1.11 | GenBank_seryl__tRNA_synthetase_Clo1313_0011 | -
Threonyl-tRNA synthetase | ATP_c + L Threonine c + tRNAThr_c → AMP_c + PPi_c + L Threonyl tRNAThr c | cytosol | 6.1.1.3 | GenBank_threonyl__tRNA_synthetase_Clo1313_1029 | -
Tryptophanyl-tRNA synthetase | ATP_c + tRNATrp_c + L Tryptophan c → AMP_c + PPi_c + L Tryptophanyl tRNATrp c | cytosol | 6.1.1.2 | GenBank_tryptophanyl__tRNA_synthetase_Clo1313_1537 | -
Valyl-tRNA synthetase | ATP_c + tRNAVal_c + L Valine c → AMP_c + PPi_c + L Valyl tRNAVal c | cytosol | 6.1.1.9 | GenBank_valyl__tRNA_synthetase_Clo1313_1902 | -
Aspartyl-tRNA synthetase | L Aspartate c + ATP_c + tRNAAsp_c → AMP_c + L Aspartyl tRNAAsp c + PPi_c | cytosol | 6.1.1.12, 6.1.1.23 | GenBank_aspartyl__tRNA_synthetase_Clo1313_0923 or GenBank_aspartyl__tRNA_synthetase_Clo1313_2307 | -
Seryl-tRNA synthetase | ATP_c + H plus c + L Serine c + cpd15573_c → AMP_c + PPi_c + L Seryl tRNASec c | cytosol | 6.1.1.11 | GenBank_seryl__tRNA_synthetase_Clo1313_0011 | -

Subsystem: tRNA charging